One subsystem of GCA_040096145.1 (dienerlab/2026_strain_course), a genome-scale metabolic model of an organism or community that the file does not name: 6 reactions and 7 genes.

reaction | equation | compartment | EC | gene rule | PMID
chorismate pyruvate-lyase (amino-accepting; anthranilate-forming) | NH3 + Chorismate => H2O + H+ + Pyruvate + Anthranilate | cytosol | 4.1.3.27 | (JBBMFH010000013_1_25 or JBBMFH010000021_1_82) and (JBBMFH010000021_1_81 or JBBMFH010000031_1_26) | -
N-(5-Phospho-D-ribosyl)anthranilate:pyrophosphate phosphoribosyl-transferase | PRPP + Anthranilate => PPi + H+ + N-5-phosphoribosyl-anthranilate | cytosol | 2.4.2.18 | JBBMFH010000021_1_81 | -
N-(5-Phospho-beta-D-ribosyl)anthranilate ketol-isomerase | N-5-phosphoribosyl-anthranilate <=> 1-(2-carboxyphenylamino)-1-deoxyribulose 5-phosphate | cytosol | 5.3.1.24 | JBBMFH010000021_1_80 | -
1-(2-Carboxyphenylamino)-1-deoxy-D-ribulose-5-phosphate carboxy-lyase(cyclizing) | H+ + 1-(2-carboxyphenylamino)-1-deoxyribulose 5-phosphate => H2O + CO2 + Indoleglycerol phosphate | cytosol | 4.1.1.48 | JBBMFH010000021_1_80 | -
L-serine hydro-lyase [adding 1-C-(indol-3-yl)glycerol 3-phosphate; L-tryptophan and glyceraldehyde-3-phosphate-forming] | L-Serine + Indoleglycerol phosphate => H2O + L-Tryptophan + Glyceraldehyde3-phosphate | cytosol | 4.2.1.20 | JBBMFH010000021_1_78 and JBBMFH010000021_1_79 | -
Chorismate pyruvate-lyase (amino-accepting) | L-Glutamine + Chorismate => H+ + Pyruvate + L-Glutamate + Anthranilate | cytosol | 4.1.3.27 | (JBBMFH010000013_1_25 or JBBMFH010000021_1_82) and (JBBMFH010000021_1_81 or JBBMFH010000031_1_26) | -

Subsystem: L-tryptophan biosynthesis